Reactions with no subsystem in Pseudomonas aeruginosa DK2
Subsystem of AGORA2 Pseudomonas aeruginosa DK2, a genome-scale metabolic model of Pseudomonas aeruginosa DK2, version 2.01. It holds 7 reactions and 5 genes.

reaction | equation | compartment | EC | gene rule | PMID
trans-cinnamate,NADPH:oxygen oxidoreductase (4-hydroxylating) | trans-Cinnamate + proton + Nicotinamide adenine dinucleotide phosphate - reduced + O2 -> trans-4-coumarate + Water + Nicotinamide adenine dinucleotide phosphate | cytoplasm | - | WP_003104713.1 | -
(-)-Ephedrine:NAD+ 2-oxidoreductase | Ephedrine + Nicotinamide adenine dinucleotide <-> 2 proton + Nicotinamide adenine dinucleotide - reduced + (R)-2-Methylimino-1-phenylpropan-1-ol | cytoplasm | - | PADK2_RS19355 | -
(5Z,8Z,11Z,14Z,17Z)-eicosapentaenoate delta8,11-delta7,9-isomerase | timnodonic acid C20:5, n-3 <-> (5Z,7E,9E,14Z,17Z)-Eicosapentaenoate | cytoplasm | - | WP_003117652.1 | -
Delta 1-pyrroline-2-carboxylate reductase, reversible | Nicotinamide adenine dinucleotide + L-proline <-> 1-pyrroline-2-carboxylate + 2 proton + Nicotinamide adenine dinucleotide - reduced | cytoplasm | - | 1093787.3.3937.peg | -
trans-cinnamate,NADPH:oxygen oxidoreductase (4-hydroxylating) | Cinnamoyl-CoA + Nicotinamide adenine dinucleotide phosphate - reduced + O2 -> 4-coumaroyl-CoA(4-) + Water + Nicotinamide adenine dinucleotide phosphate | cytoplasm | - | WP_003104713.1 | -
UDP-D-xylose:zeatin O-beta-D-xylosyltransferase | trans-Zeatin + UDP-alpha-D-xylose(2-) <-> proton + O-beta-D-Xyloxylzeatin + UDP | cytoplasm | - | WP_003118091.1 | -
bio1 | 0.0079397 10-Formyltetrahydrofolate + 0.0079397 2-Demethylmenaquinone 8 + 0.0079397 5-Methyltetrahydrofolate + 0.0079397 acyl carrier protein + 0.0018061 Peptidoglycan polymer (n subunits) + 0.0079397 Adenosylcobalamin + 0.26756 L-alanine + 0.0079397 S-Adenosyl-L-methionine + 0.1934 L-arginine + 0.14833 L-asparagine + 0.14833 L-aspartate + 41.2914 ATP + 0.0079397 calcium(2+) + 0.0079397 Chloride + 0.0085871 cardiolipin (tetraoctadecanoyl, n-C18:0) + 0.0085871 cardiolipin (14-methyl-hexadecanoyl, anteiso-C17) + 0.0085871 cardiolipin (15-methyl-hexadecanoyl, iso-C17) + 0.0079397 Coenzyme A + 0.0079397 Co2+ + 0.025039 core oligosaccharide lipid A + 0.026124 CTP + 0.0079397 Cu2+ + 0.056954 L-cysteine + 0.0090548 dATP + 0.017814 dCTP + 0.017814 dGTP + DNA replication + 0.02504 dTDP-L-rhamnose + 0.0090548 dTTP + 0.0079397 Flavin adenine dinucleotide oxidized + 0.0079397 Fe2+ + 0.0079397 Fe3+ + 0.261 L-glutamine + 0.261 L-glutamate + 0.40933 Glycine + 0.0079397 Reduced glutathione + 0.042403 GTP + 41.257 proton + 0.081948 L-histidine + 0.27043 L-isoleucine + 0.0079397 potassium + 0.02504 KDO(2)-lipid IV(A) with laurate + 0.34746 L-leucine + 0.3237 L-lysine + 0.1135 L-methionine + 0.0079397 magnesium + 0.0079397 Mn2+ + 0.0079397 Menaquinone 8 + 0.0079397 Nicotinamide adenine dinucleotide + 0.0079397 Nicotinamide adenine dinucleotide phosphate + 0.0085871 phosphatidylethanolamine (dioctadecanoyl, n-C18:0) + 0.0085871 Phosphatidylethanolamine (14-methyl-hexadecanoyl, anteiso-C17) + 0.0085871 Phosphatidylethanolamine (15-methyl-hexadecanoyl, iso-C17) + 0.0085871 Phosphatidylglycerol (dioctadecanoyl, n-C18:0) + 0.0085871 Phosphatidylglycerol (14-methyl-hexadecanoyl, anteiso-C17) + 0.0085871 Phosphatidylglycerol (15-methyl-hexadecanoyl, iso-C17) + 0.17619 L-phenylalanine + 0.0079397 Protoheme + 0.16103 L-proline + Protein biosynthesis + 0.0079397 Putrescine + 0.0079397 Pyridoxal 5-phosphate + 0.0079397 Ubiquinone-8 + 0.0079397 Riboflavin + RNA transcription + 0.21675 L-serine + 0.0079397 Siroheme + 0.0079397 sulfate + 0.0079397 Spermidine + 0.0079397 5,6,7,8-Tetrahydrofolate + 0.0079397 Thiamine diphosphate + 0.18684 L-threonine + 0.054496 L-tryptophan + 0.11104 L-tyrosine + 0.0018061 Undecaprenyl diphosphate + 0.028225 UTP + 0.30772 L-valine + 0.0079397 Zinc -> 0.0072242 Peptidoglycan polymer (n-1 subunits) + 41.257 ADP + 0.0079397 apoprotein + Produced biomass + 0.0079397 Cobinamide + 0.0079397 5,6-Dimethylbenzimidazole + 45.354 Water + 41.2491 hydrogenphosphate + 0.18488 Diphosphate | cytoplasm | - | - | -

Genes: WP_003104713.1, PADK2_RS19355, WP_003117652.1, 1093787.3.3937.peg, WP_003118091.1